Metabolic pathways - Haemophilus influenzae Rd KW20 (serotype d) (part 3 of 5)
KEGG pathway hin01100
Organism: Haemophilus influenzae Rd KW20 (serotype d) (Prokaryotes > Bacteria > other Gammaproteobacteria > Haemophilus)
Projected from a reference pathway through KEGG orthologs, so not all of it need apply to this organism.

[Pentose phosphate pathway (Pentose phosphate cycle) (module M00004, partly present)]
1) beta-D-Glucose 6-phosphate <=> D-Glucono-1,5-lactone 6-phosphate. beta-D-Glucose 6-phosphate + NADP+ <=> D-Glucono-1,5-lactone 6-phosphate + NADPH + H+ (R02736, EC 1.1.1.363, 1.1.1.49). Catalysed by glucose-6-phosphate 1-dehydrogenase: HI_0558. Alternatively: beta-D-Glucose 6-phosphate + NAD+ <=> D-Glucono-1,5-lactone 6-phosphate + NADH + H+ (R10907, EC 1.1.1.363). Catalysed by glucose-6-phosphate 1-dehydrogenase: HI_0558.
2) D-Glucono-1,5-lactone 6-phosphate <=> 6-Phospho-D-gluconate. Reaction R02035. No gene is listed for this step.
3) 6-Phospho-D-gluconate <=> D-Ribulose 5-phosphate. 6-Phospho-D-gluconate + NADP+ <=> D-Ribulose 5-phosphate + CO2 + NADPH + H+ (R01528, EC 1.1.1.44). Catalysed by 6-phosphogluconate dehydrogenase: HI_0553. Alternatively: 6-Phospho-D-gluconate + NAD+ <=> D-Ribulose 5-phosphate + CO2 + NADH + H+ (R10221, EC 1.1.1.343). Catalysed by 6-phosphogluconate dehydrogenase: HI_0553.
4) D-Ribulose 5-phosphate <=> D-Xylulose 5-phosphate. Reaction R01529 (HI_0566), as in step 4 of module M00007.
5) From the product of step 3: D-Ribulose 5-phosphate <=> D-Ribose 5-phosphate. Reaction R01056 (HI_0464), as in step 5 of module M00007.
6) D-Ribose 5-phosphate + D-Xylulose 5-phosphate <=> Sedoheptulose 7-phosphate + D-Glyceraldehyde 3-phosphate. Reaction R01641 (HI_1023), as in step 3 of module M00007.
7) Sedoheptulose 7-phosphate + D-Glyceraldehyde 3-phosphate <=> D-Erythrose 4-phosphate + D-Fructose 6-phosphate. Reaction R08575 (HI_1125), as in step 2 of module M00007.
8) D-Erythrose 4-phosphate + D-Xylulose 5-phosphate <=> D-Fructose 6-phosphate + D-Glyceraldehyde 3-phosphate. Reaction R01067 (HI_1023), as in step 1 of module M00007.
9) D-Fructose 6-phosphate <=> alpha-D-Glucose 6-phosphate. alpha-D-Glucose 6-phosphate <=> D-Fructose 6-phosphate (R13199, EC 5.3.1.9). Catalysed by glucose-6-phosphate isomerase: HI_1576.
10) alpha-D-Glucose 6-phosphate <=> beta-D-Glucose 6-phosphate (R02739, EC 5.1.3.15, 5.3.1.9). Catalysed by glucose-6-phosphate 1-epimerase: HI_1317; glucose-6-phosphate isomerase: HI_1576.

[Glycolysis (Embden-Meyerhof pathway), glucose => pyruvate (module M00001, partly present)]
1) alpha-D-Glucose <=> alpha-D-Glucose 6-phosphate. Reaction R01786 or R02189 or R09085. No gene is listed for this step.
2) alpha-D-Glucose 6-phosphate <=> D-Fructose 6-phosphate. Reaction R13199 (HI_1576), as in step 9 of module M00004.
3) D-Fructose 6-phosphate <=> D-Fructose 1,6-bisphosphate. ATP + D-Fructose 6-phosphate <=> ADP + D-Fructose 1,6-bisphosphate (R00756, EC 2.7.1.11). Catalysed by 6-phosphofructokinase 1: HI_0982.
4) D-Fructose 1,6-bisphosphate <=> Glycerone phosphate + D-Glyceraldehyde 3-phosphate. Reaction R01068 (HI_0524), as in step 7 of module M00003.
5) Glycerone phosphate <=> D-Glyceraldehyde 3-phosphate. Reaction R01015 (HI_0678), as in step 6 of module M00003.
6) D-Glyceraldehyde 3-phosphate <=> 3-Phospho-D-glyceroyl phosphate. Reaction R01061 (HI_0001), as in step 5 of module M00003.
7) 3-Phospho-D-glyceroyl phosphate <=> 3-Phospho-D-glycerate. Reaction R01512 (HI_0525), as in step 4 of module M00003.
8) 3-Phospho-D-glycerate <=> 2-Phospho-D-glycerate. Reaction R01518 (HI_0757), as in step 3 of module M00003.
9) 2-Phospho-D-glycerate <=> Phosphoenolpyruvate. Reaction R00658 (HI_0932), as in step 2 of module M00003.
10) Phosphoenolpyruvate <=> Pyruvate. ATP + Pyruvate <=> ADP + Phosphoenolpyruvate (R00200, EC 2.7.1.40). Catalysed by pyruvate kinase: HI_1573.

[Lysine biosynthesis, succinyl-DAP pathway, aspartate => lysine (module M00016, partly present)]
1) L-Aspartate <=> 4-Phospho-L-aspartate. Reaction R00480 (HI_0089), as in step 1 of module M00017.
2) 4-Phospho-L-aspartate <=> L-Aspartate 4-semialdehyde. Reaction R02291 (HI_0646), as in step 2 of module M00017.
3) L-Aspartate 4-semialdehyde <=> (2S,4S)-4-Hydroxy-2,3,4,5-tetrahydrodipicolinate. L-Aspartate 4-semialdehyde + Pyruvate <=> (2S,4S)-4-Hydroxy-2,3,4,5-tetrahydrodipicolinate + H2O (R10147, EC 4.3.3.7). Catalysed by 4-hydroxy-tetrahydrodipicolinate synthase: HI_0255.
4) (2S,4S)-4-Hydroxy-2,3,4,5-tetrahydrodipicolinate <=> 2,3,4,5-Tetrahydrodipicolinate. 2,3,4,5-Tetrahydrodipicolinate + NAD+ + H2O <=> (2S,4S)-4-Hydroxy-2,3,4,5-tetrahydrodipicolinate + NADH + H+ (R04198, EC 1.17.1.8). Catalysed by 4-hydroxy-tetrahydrodipicolinate reductase: HI_1308. Alternatively: 2,3,4,5-Tetrahydrodipicolinate + NADP+ + H2O <=> (2S,4S)-4-Hydroxy-2,3,4,5-tetrahydrodipicolinate + NADPH + H+ (R04199, EC 1.17.1.8). Catalysed by 4-hydroxy-tetrahydrodipicolinate reductase: HI_1308.
5) 2,3,4,5-Tetrahydrodipicolinate <=> N-Succinyl-2-L-amino-6-oxoheptanedioate. Succinyl-CoA + 2,3,4,5-Tetrahydrodipicolinate + H2O <=> CoA + N-Succinyl-2-L-amino-6-oxoheptanedioate (R04365, EC 2.3.1.117). Catalysed by 2,3,4,5-tetrahydropyridine-2,6-dicarboxylate N-succinyltransferase: HI_1634.
6) N-Succinyl-2-L-amino-6-oxoheptanedioate <=> N-Succinyl-LL-2,6-diaminoheptanedioate. Reaction R04475. No gene is listed for this step.
7) N-Succinyl-LL-2,6-diaminoheptanedioate <=> LL-2,6-Diaminoheptanedioate. N-Succinyl-LL-2,6-diaminoheptanedioate + H2O <=> Succinate + LL-2,6-Diaminoheptanedioate (R02734, EC 3.5.1.18). Catalysed by succinyl-diaminopimelate desuccinylase: HI_0102.
8) LL-2,6-Diaminoheptanedioate <=> meso-2,6-Diaminoheptanedioate (R02735, EC 5.1.1.7). Catalysed by diaminopimelate epimerase: HI_0750.
9) meso-2,6-Diaminoheptanedioate <=> L-Lysine. meso-2,6-Diaminoheptanedioate <=> L-Lysine + CO2 (R00451, EC 4.1.1.20). Catalysed by diaminopimelate decarboxylase: HI_0727.

[Riboflavin biosynthesis, plants and bacteria, GTP => riboflavin/FMN/FAD (module M00125, partly present)]
1) GTP <=> 2,5-Diamino-6-(5-phospho-D-ribosylamino)pyrimidin-4(3H)-one. GTP + 4 H2O <=> Formate + 2,5-Diamino-6-(5-phospho-D-ribosylamino)pyrimidin-4(3H)-one + 2 Orthophosphate (R00425, EC 3.5.4.25). Catalysed by GTP cyclohydrolase II: HI_0212.
2) 2,5-Diamino-6-(5-phospho-D-ribosylamino)pyrimidin-4(3H)-one <=> 5-Amino-6-(5'-phosphoribosylamino)uracil. 2,5-Diamino-6-(5-phospho-D-ribosylamino)pyrimidin-4(3H)-one + H2O <=> 5-Amino-6-(5'-phosphoribosylamino)uracil + Ammonia (R03459, EC 3.5.4.26). Catalysed by diaminohydroxyphosphoribosylaminopyrimidine deaminase / 5-amino-6-(5-phosphoribosylamino)uracil reductase: HI_0944.
3) 5-Amino-6-(5'-phosphoribosylamino)uracil <=> 5-Amino-6-(5'-phospho-D-ribitylamino)uracil. 5-Amino-6-(5'-phospho-D-ribitylamino)uracil + NADP+ <=> 5-Amino-6-(5'-phosphoribosylamino)uracil + NADPH + H+ (R03458, EC 1.1.1.193). Catalysed by diaminohydroxyphosphoribosylaminopyrimidine deaminase / 5-amino-6-(5-phosphoribosylamino)uracil reductase: HI_0944.
4) 5-Amino-6-(5'-phospho-D-ribitylamino)uracil <=> 5-Amino-6-(1-D-ribitylamino)uracil. Reaction R07280. No gene is listed for this step.
5) New starting compound: D-Ribulose 5-phosphate <=> L-3,4-Dihydroxybutan-2-one 4-phosphate. D-Ribulose 5-phosphate <=> L-3,4-Dihydroxybutan-2-one 4-phosphate + Formate (R07281, EC 4.1.99.12). Catalysed by 3,4-dihydroxy 2-butanone 4-phosphate synthase: HI_0764.
6) 5-Amino-6-(1-D-ribitylamino)uracil + L-3,4-Dihydroxybutan-2-one 4-phosphate <=> 6,7-Dimethyl-8-(D-ribityl)lumazine. 5-Amino-6-(1-D-ribitylamino)uracil + L-3,4-Dihydroxybutan-2-one 4-phosphate <=> 6,7-Dimethyl-8-(D-ribityl)lumazine + 2 H2O + Orthophosphate (R04457, EC 2.5.1.78). Catalysed by 6,7-dimethyl-8-ribityllumazine synthase: HI_1303.
7) 6,7-Dimethyl-8-(D-ribityl)lumazine <=> Riboflavin. 2 6,7-Dimethyl-8-(D-ribityl)lumazine <=> Riboflavin + 5-Amino-6-(1-D-ribitylamino)uracil (R00066, EC 2.5.1.9). Catalysed by riboflavin synthase: HI_1613.
8) Riboflavin <=> FMN. ATP + Riboflavin <=> ADP + FMN (R00549, EC 2.7.1.26). Catalysed by riboflavin kinase / FMN adenylyltransferase: HI_0963.
9) FMN <=> FAD. ATP + FMN <=> Diphosphate + FAD (R00161, EC 2.7.7.2). Catalysed by riboflavin kinase / FMN adenylyltransferase: HI_0963.

[Menaquinone biosynthesis, chorismate (+ polyprenyl-PP) => menaquinol (module M00116, partly present)]
1) Chorismate <=> Isochorismate (R01717, EC 5.4.4.2). Catalysed by menaquinone-specific isochorismate synthase: HI_0285.
2) Isochorismate <=> 2-Succinyl-5-enolpyruvyl-6-hydroxy-3-cyclohexene-1-carboxylate. Isochorismate + 2-Oxoglutarate <=> 2-Succinyl-5-enolpyruvyl-6-hydroxy-3-cyclohexene-1-carboxylate + CO2 (R08165, EC 2.2.1.9). Catalysed by 2-succinyl-5-enolpyruvyl-6-hydroxy-3-cyclohexene-1-carboxylate synthase: HI_0283.
3) 2-Succinyl-5-enolpyruvyl-6-hydroxy-3-cyclohexene-1-carboxylate <=> (1R,6R)-6-Hydroxy-2-succinylcyclohexa-2,4-diene-1-carboxylate. 2-Succinyl-5-enolpyruvyl-6-hydroxy-3-cyclohexene-1-carboxylate <=> (1R,6R)-6-Hydroxy-2-succinylcyclohexa-2,4-diene-1-carboxylate + Pyruvate (R08166, EC 4.2.99.20). Catalysed by 2-succinyl-6-hydroxy-2,4-cyclohexadiene-1-carboxylate synthase: HI_0282.
4) (1R,6R)-6-Hydroxy-2-succinylcyclohexa-2,4-diene-1-carboxylate <=> 2-Succinylbenzoate. 2-Succinylbenzoate + H2O <=> (1R,6R)-6-Hydroxy-2-succinylcyclohexa-2,4-diene-1-carboxylate (R04031, EC 4.2.1.113). Catalysed by o-succinylbenzoate synthase: HI_0969.
5) 2-Succinylbenzoate <=> 2-Succinylbenzoyl-CoA. ATP + 2-Succinylbenzoate + CoA <=> AMP + Diphosphate + 2-Succinylbenzoyl-CoA (R04030, EC 6.2.1.26). Catalysed by o-succinylbenzoate---CoA ligase: HI_0194.
6) 2-Succinylbenzoyl-CoA <=> 1,4-Dihydroxy-2-naphthoyl-CoA. 2-Succinylbenzoyl-CoA <=> 1,4-Dihydroxy-2-naphthoyl-CoA + H2O (R07263, EC 4.1.3.36). Catalysed by naphthoate synthase: HI_0968.
7) 1,4-Dihydroxy-2-naphthoyl-CoA <=> 1,4-Dihydroxy-2-naphthoate. 1,4-Dihydroxy-2-naphthoyl-CoA + H2O <=> 1,4-Dihydroxy-2-naphthoate + CoA (R07262, EC 3.1.2.28). Catalysed by 1,4-dihydroxy-2-naphthoyl-CoA hydrolase: HI_1161.
8) 1,4-Dihydroxy-2-naphthoate + all-trans-Polyprenyl diphosphate <=> Demethylmenaquinol. all-trans-Polyprenyl diphosphate + 1,4-Dihydroxy-2-naphthoate <=> Demethylmenaquinol + Diphosphate + CO2 (R10757, EC 2.5.1.74). Catalysed by 1,4-dihydroxy-2-naphthoate polyprenyltransferase: HI_0509.
9) Demethylmenaquinol <=> Menaquinol. Reaction R09736. No gene is listed for this step.

[C5 isoprenoid biosynthesis, non-mevalonate pathway (module M00096, partly present)]
1) D-Glyceraldehyde 3-phosphate + Pyruvate <=> 1-Deoxy-D-xylulose 5-phosphate. Pyruvate + D-Glyceraldehyde 3-phosphate <=> 1-Deoxy-D-xylulose 5-phosphate + CO2 (R05636, EC 2.2.1.7). Catalysed by 1-deoxy-D-xylulose-5-phosphate synthase: HI_1439.
2) 1-Deoxy-D-xylulose 5-phosphate <=> 2-C-Methyl-D-erythritol 4-phosphate. 2-C-Methyl-D-erythritol 4-phosphate + NADP+ <=> 1-Deoxy-D-xylulose 5-phosphate + NADPH + H+ (R05688, EC 1.1.1.267). Catalysed by 1-deoxy-D-xylulose-5-phosphate reductoisomerase: HI_0807.
3) 2-C-Methyl-D-erythritol 4-phosphate <=> 4-(Cytidine 5'-diphospho)-2-C-methyl-D-erythritol. 2-C-Methyl-D-erythritol 4-phosphate + CTP <=> 4-(Cytidine 5'-diphospho)-2-C-methyl-D-erythritol + Diphosphate (R05633, EC 2.7.7.60). Catalysed by 2-C-methyl-D-erythritol 4-phosphate cytidylyltransferase: HI_0672.
4) 4-(Cytidine 5'-diphospho)-2-C-methyl-D-erythritol <=> 2-Phospho-4-(cytidine 5'-diphospho)-2-C-methyl-D-erythritol. 4-(Cytidine 5'-diphospho)-2-C-methyl-D-erythritol + ATP <=> 2-Phospho-4-(cytidine 5'-diphospho)-2-C-methyl-D-erythritol + ADP (R05634, EC 2.7.1.148). Catalysed by 4-diphosphocytidyl-2-C-methyl-D-erythritol kinase: HI_1608.
5) 2-Phospho-4-(cytidine 5'-diphospho)-2-C-methyl-D-erythritol <=> 2-C-Methyl-D-erythritol 2,4-cyclodiphosphate. 2-Phospho-4-(cytidine 5'-diphospho)-2-C-methyl-D-erythritol <=> 2-C-Methyl-D-erythritol 2,4-cyclodiphosphate + CMP (R05637, EC 4.6.1.12). Catalysed by 2-C-methyl-D-erythritol 2,4-cyclodiphosphate synthase: HI_0671.
6) 2-C-Methyl-D-erythritol 2,4-cyclodiphosphate <=> 1-Hydroxy-2-methyl-2-butenyl 4-diphosphate. 2-C-Methyl-D-erythritol 2,4-cyclodiphosphate + 2 Reduced ferredoxin <=> 1-Hydroxy-2-methyl-2-butenyl 4-diphosphate + H2O + 2 Oxidized ferredoxin (R08689, EC 1.17.7.1). Catalysed by (E)-4-hydroxy-3-methylbut-2-enyl-diphosphate synthase: HI_0368. Alternatively: 1-Hydroxy-2-methyl-2-butenyl 4-diphosphate + H2O + Oxidized flavodoxin <=> 2-C-Methyl-D-erythritol 2,4-cyclodiphosphate + Reduced flavodoxin (R10859, EC 1.17.7.3). Catalysed by (E)-4-hydroxy-3-methylbut-2-enyl-diphosphate synthase: HI_0368.
7) 1-Hydroxy-2-methyl-2-butenyl 4-diphosphate <=> Isopentenyl diphosphate. 1-Hydroxy-2-methyl-2-butenyl 4-diphosphate + 2 Reduced ferredoxin + 2 H+ <=> Isopentenyl diphosphate + 2 Oxidized ferredoxin + H2O (R05884, EC 1.17.7.4). Catalysed by 4-hydroxy-3-methylbut-2-en-1-yl diphosphate reductase: HI_1007.
8) Isopentenyl diphosphate <=> Dimethylallyl diphosphate. Reaction R01123. No gene is listed for this step.

[Formaldehyde assimilation, serine pathway (module M00346, partly present)]
1) Glycine <=> L-Serine. 5,10-Methylenetetrahydrofolate + Glycine + H2O <=> Tetrahydrofolate + L-Serine (R00945, EC 2.1.2.1). Catalysed by glycine hydroxymethyltransferase: HI_0889.
2) L-Serine <=> Hydroxypyruvate. Reaction R00588. No gene is listed for this step.
3) Hydroxypyruvate <=> D-Glycerate. D-Glycerate + NAD+ <=> Hydroxypyruvate + NADH + H+ (R01388, EC 1.1.1.29). Catalysed by glycerate dehydrogenase: HI_1556.
4) D-Glycerate <=> 2-Phospho-D-glycerate. D-Glycerate + ATP <=> 2-Phospho-D-glycerate + ADP (R08572, EC 2.7.1.165). Catalysed by glycerate 2-kinase: HI_0091.
5) 2-Phospho-D-glycerate <=> Phosphoenolpyruvate. Reaction R00658 (HI_0932), as in step 2 of module M00003.
6) Phosphoenolpyruvate <=> Oxaloacetate. Orthophosphate + Oxaloacetate <=> H2O + Phosphoenolpyruvate + CO2 (R00345, EC 4.1.1.31). Catalysed by phosphoenolpyruvate carboxylase: HI_1636.
7) Oxaloacetate <=> (S)-Malate. Reaction R00342 (HI_1210), as in step 7 of module M00011.
8) (S)-Malate <=> L-Malyl-CoA. Reaction R01256. No gene is listed for this step.
9) L-Malyl-CoA <=> Glyoxylate. Reaction R00473. No gene is listed for this step.
10) Glyoxylate <=> Glycine. Reaction R00588. No gene is listed for this step.

[Semi-phosphorylative Entner-Doudoroff pathway, gluconate => glycerate-3P (module M00308, partly present)]
1) D-Gluconic acid <=> 2-Dehydro-3-deoxy-D-gluconate. Reaction R01538. No gene is listed for this step.
2) 2-Dehydro-3-deoxy-D-gluconate <=> 2-Dehydro-3-deoxy-6-phospho-D-gluconate. ATP + 2-Dehydro-3-deoxy-D-gluconate <=> ADP + 2-Dehydro-3-deoxy-6-phospho-D-gluconate (R01541, EC 2.7.1.45). Catalysed by 2-dehydro-3-deoxygluconokinase: HI_0049.
3) 2-Dehydro-3-deoxy-6-phospho-D-gluconate <=> D-Glyceraldehyde 3-phosphate + Pyruvate (R05605, EC 4.1.2.14). Catalysed by 2-dehydro-3-deoxyphosphogluconate aldolase / (4S)-4-hydroxy-2-oxoglutarate aldolase: HI_0047.
4) D-Glyceraldehyde 3-phosphate <=> 3-Phospho-D-glyceroyl phosphate. Reaction R01061 (HI_0001), as in step 5 of module M00003.
5) 3-Phospho-D-glyceroyl phosphate <=> 3-Phospho-D-glycerate. Reaction R01512 (HI_0525), as in step 4 of module M00003.

[Adenine ribonucleotide degradation, AMP => Urate (module M00958, partly present)]
1) AMP <=> IMP. Reaction R00181. No gene is listed for this step.
2) IMP <=> Inosine. IMP + H2O <=> Inosine + Orthophosphate (R01126, EC 3.1.3.5). Catalysed by 5'/3'-nucleotidase: HI_0702; 5'-nucleotidase / UDP-sugar diphosphatase: HI_0206.
3) From the substrate of step 1: AMP <=> Adenosine. AMP + H2O <=> Adenosine + Orthophosphate (R00183, EC 3.1.3.5). Catalysed by 5'/3'-nucleotidase: HI_0702; 5'-nucleotidase / UDP-sugar diphosphatase: HI_0206.
4) Adenosine <=> Inosine. Adenosine + H2O <=> Inosine + Ammonia (R01560, EC 3.5.4.4). Catalysed by purine-nucleoside/S-methyl-5'-thioadenosine phosphorylase / adenosine deaminase: HI_0175.
5) Inosine <=> Hypoxanthine. Inosine + Orthophosphate <=> Hypoxanthine + alpha-D-Ribose 1-phosphate (R01863, EC 2.4.2.1). Catalysed by purine-nucleoside phosphorylase: HI_0518; purine-nucleoside/S-methyl-5'-thioadenosine phosphorylase / adenosine deaminase: HI_0175.
6) Hypoxanthine <=> Xanthine. Reaction R01768 or R01769. No gene is listed for this step.
7) Xanthine <=> Urate. Reaction R02103 or R02107. No gene is listed for this step.

[Phenylalanine biosynthesis, chorismate => phenylpyruvate => phenylalanine (module M00024, partly present)]
1) Chorismate <=> Prephenate (R01715, EC 5.4.99.5). Catalysed by chorismate mutase / prephenate dehydratase: HI_1145; chorismate mutase / prephenate dehydrogenase: HI_1290.
2) Prephenate <=> Phenylpyruvate. Prephenate <=> Phenylpyruvate + H2O + CO2 (R01373, EC 4.2.1.51). Catalysed by chorismate mutase / prephenate dehydratase: HI_1145.
3) Phenylpyruvate <=> L-Phenylalanine. L-Phenylalanine + 2-Oxoglutarate <=> Phenylpyruvate + L-Glutamate (R00694, EC 2.6.1.1, 2.6.1.9). Catalysed by aspartate aminotransferase: HI_1617; histidinol-phosphate aminotransferase: HI_0470, HI_1166.

[Tyrosine biosynthesis, chorismate => HPP => tyrosine (module M00025, partly present)]
1) Chorismate <=> Prephenate. Reaction R01715 (HI_1145, HI_1290), as in step 1 of module M00024.
2) Prephenate <=> 3-(4-Hydroxyphenyl)pyruvate. Prephenate + NAD+ <=> 3-(4-Hydroxyphenyl)pyruvate + CO2 + NADH + H+ (R01728, EC 1.3.1.12). Catalysed by chorismate mutase / prephenate dehydrogenase: HI_1290.
3) 3-(4-Hydroxyphenyl)pyruvate <=> L-Tyrosine. L-Tyrosine + 2-Oxoglutarate <=> 3-(4-Hydroxyphenyl)pyruvate + L-Glutamate (R00734, EC 2.6.1.1, 2.6.1.9). Catalysed by aspartate aminotransferase: HI_1617; histidinol-phosphate aminotransferase: HI_0470, HI_1166.

[De novo pyrimidine biosynthesis, glutamine (+ PRPP) => UMP (module M00051, partly present)]
1) L-Glutamine <=> Carbamoyl phosphate. Reaction R00575. No gene is listed for this step.
2) Carbamoyl phosphate <=> N-Carbamoyl-L-aspartate. Reaction R01397. No gene is listed for this step.
3) N-Carbamoyl-L-aspartate <=> (S)-Dihydroorotate. Reaction R01993. No gene is listed for this step.
4) (S)-Dihydroorotate <=> Orotate. (S)-Dihydroorotate + Quinone <=> Orotate + Hydroquinone (R01868, EC 1.3.5.2). Catalysed by dihydroorotate dehydrogenase: HI_1401.
5) Orotate + 5-Phospho-alpha-D-ribose 1-diphosphate <=> Orotidine 5'-phosphate. Orotidine 5'-phosphate + Diphosphate <=> Orotate + 5-Phospho-alpha-D-ribose 1-diphosphate (R01870, EC 2.4.2.10). Catalysed by orotate phosphoribosyltransferase: HI_0272.
6) Orotidine 5'-phosphate <=> UMP. Orotidine 5'-phosphate <=> UMP + CO2 (R00965, EC 4.1.1.23). Catalysed by orotidine-5'-phosphate decarboxylase: HI_1224.

[C1-unit interconversion, prokaryotes (module M00140, partly present)]
1) Tetrahydrofolate <=> 5,10-Methylenetetrahydrofolate. Reaction R00945 (HI_0889), as in step 1 of module M00346.
2) 5,10-Methylenetetrahydrofolate <=> 5,10-Methenyltetrahydrofolate. 5,10-Methylenetetrahydrofolate + NADP+ <=> 5,10-Methenyltetrahydrofolate + NADPH (R01220, EC 1.5.1.5). Catalysed by methylenetetrahydrofolate dehydrogenase (NADP+) / methenyltetrahydrofolate cyclohydrolase: HI_0609.
3) 5,10-Methenyltetrahydrofolate <=> 10-Formyltetrahydrofolate. 5,10-Methenyltetrahydrofolate + H2O <=> 10-Formyltetrahydrofolate + H+ (R01655, EC 3.5.4.9). Catalysed by methylenetetrahydrofolate dehydrogenase (NADP+) / methenyltetrahydrofolate cyclohydrolase: HI_0609.
4) 10-Formyltetrahydrofolate <=> Tetrahydrofolate. Reaction R00943. No gene is listed for this step.

[Isoleucine biosynthesis, pyruvate => 2-oxobutanoate (module M00535, partly present)]
1) Pyruvate <=> (R)-2-Methylmalate. Reaction R07399. No gene is listed for this step.
2) (R)-2-Methylmalate <=> 2-Methylmaleate. (R)-2-Methylmalate <=> 2-Methylmaleate + H2O (R03896, EC 4.2.1.35). Catalysed by 3-isopropylmalate/(R)-2-methylmalate dehydratase large subunit: HI_0988; 3-isopropylmalate/(R)-2-methylmalate dehydratase small subunit: HI_0989.
3) 2-Methylmaleate <=> D-erythro-3-Methylmalate. 2-Methylmaleate + H2O <=> D-erythro-3-Methylmalate (R03898, EC 4.2.1.35). Catalysed by 3-isopropylmalate/(R)-2-methylmalate dehydratase large subunit: HI_0988; 3-isopropylmalate/(R)-2-methylmalate dehydratase small subunit: HI_0989.
4) D-erythro-3-Methylmalate <=> 2-Oxobutanoate. 2-Oxobutanoate + CO2 + NADH + H+ <=> D-erythro-3-Methylmalate + NAD+ (R00994, EC 1.1.1.85). Catalysed by 3-isopropylmalate dehydrogenase: HI_0987.

[Ascorbate degradation, ascorbate => D-xylulose-5P (module M00550, partly present)]
1) Ascorbate <=> L-Ascorbate 6-phosphate. Reaction R07671. No gene is listed for this step.
2) L-Ascorbate 6-phosphate <=> 3-Dehydro-L-gulonate 6-phosphate. Reaction R07677. No gene is listed for this step.
3) 3-Dehydro-L-gulonate 6-phosphate <=> L-Xylulose 5-phosphate. 3-Dehydro-L-gulonate 6-phosphate + H+ <=> L-Xylulose 5-phosphate + CO2 (R07125, EC 4.1.1.85). Catalysed by 3-dehydro-L-gulonate-6-phosphate decarboxylase: HI_1024.
4) L-Xylulose 5-phosphate <=> L-Ribulose 5-phosphate. L-Ribulose 5-phosphate <=> L-Xylulose 5-phosphate (R03244, EC 5.1.3.22). Catalysed by L-ribulose-5-phosphate 3-epimerase: HI_1026.
5) L-Ribulose 5-phosphate <=> D-Xylulose 5-phosphate (R05850, EC 5.1.3.4). Catalysed by L-ribulose-5-phosphate 4-epimerase: HI_1025.

[Cysteine biosynthesis, methionine => cysteine (module M00609, partly present)]
1) L-Methionine <=> S-Adenosyl-L-methionine. Orthophosphate + Diphosphate + S-Adenosyl-L-methionine <=> ATP + L-Methionine + H2O (R00177, EC 2.5.1.6). Catalysed by S-adenosylmethionine synthetase: HI_1172.
2) S-Adenosyl-L-methionine <=> S-Adenosyl-L-homocysteine. Reaction R10404. No gene is listed for this step.
3) S-Adenosyl-L-homocysteine <=> S-Ribosyl-L-homocysteine. S-Adenosyl-L-homocysteine + H2O <=> S-Ribosyl-L-homocysteine + Adenine (R00194, EC 3.2.2.9). Catalysed by adenosylhomocysteine nucleosidase: HI_1216.
4) S-Ribosyl-L-homocysteine <=> L-Homocysteine. S-Ribosyl-L-homocysteine <=> (S)-4,5-Dihydroxypentane-2,3-dione + L-Homocysteine (R01291, EC 4.4.1.21). Catalysed by S-ribosylhomocysteine lyase: HI_0491.
5) L-Homocysteine <=> L-Cystathionine. Reaction R10305. No gene is listed for this step.
6) L-Cystathionine <=> L-Cysteine. Reaction R01001. No gene is listed for this step.

[Thiamine biosynthesis, archaea, AIR (+ NAD+) => TMP/TPP (module M00896, partly present)]
1) Glycine + NAD+ <=> ADP-5-ethyl-4-methylthiazole-2-carboxylate. Reaction R12026. No gene is listed for this step.
2) ADP-5-ethyl-4-methylthiazole-2-carboxylate <=> 2-(2-Carboxy-4-methylthiazol-5-yl)ethyl phosphate. Reaction R10711. No gene is listed for this step.
3) New starting compound: Aminoimidazole ribotide <=> 4-Amino-2-methyl-5-(phosphooxymethyl)pyrimidine. Reaction R03472. No gene is listed for this step.
4) 4-Amino-2-methyl-5-(phosphooxymethyl)pyrimidine <=> 4-Amino-5-hydroxymethyl-2-methylpyrimidine diphosphate. Reaction R04509 (HI_0416), as in step 3 of module M00899.
5) 4-Amino-5-hydroxymethyl-2-methylpyrimidine diphosphate + 2-(2-Carboxy-4-methylthiazol-5-yl)ethyl phosphate <=> Thiamin monophosphate. 4-Amino-5-hydroxymethyl-2-methylpyrimidine diphosphate + 2-(2-Carboxy-4-methylthiazol-5-yl)ethyl phosphate <=> Thiamin monophosphate + Diphosphate + CO2 (R10712, EC 2.5.1.3). Catalysed by thiamine-phosphate pyrophosphorylase: HI_0417.
6) Thiamin monophosphate <=> Thiamin diphosphate. ATP + Thiamin monophosphate <=> ADP + Thiamin diphosphate (R00617, EC 2.7.4.16). Catalysed by thiamine-monophosphate kinase: HI_1305.

[C10-C20 isoprenoid biosynthesis, bacteria (module M00364, partly present)]
1) Dimethylallyl diphosphate + Isopentenyl diphosphate <=> Geranyl diphosphate. Dimethylallyl diphosphate + Isopentenyl diphosphate <=> Diphosphate + Geranyl diphosphate (R01658, EC 2.5.1.1). Catalysed by farnesyl diphosphate synthase: HI_1438.
2) Geranyl diphosphate + Isopentenyl diphosphate <=> trans,trans-Farnesyl diphosphate. Geranyl diphosphate + Isopentenyl diphosphate <=> Diphosphate + trans,trans-Farnesyl diphosphate (R02003, EC 2.5.1.10). Catalysed by farnesyl diphosphate synthase: HI_1438.
3) trans,trans-Farnesyl diphosphate + Isopentenyl diphosphate <=> Geranylgeranyl diphosphate. Reaction R02061. No gene is listed for this step.

[Guanine ribonucleotide degradation, GMP => Urate (module M00959, partly present)]
1) GMP <=> Guanosine. GMP + H2O <=> Guanosine + Orthophosphate (R01227, EC 3.1.3.5). Catalysed by 5'/3'-nucleotidase: HI_0702; 5'-nucleotidase / UDP-sugar diphosphatase: HI_0206.
2) Guanosine <=> Guanine. Guanosine + Orthophosphate <=> Guanine + alpha-D-Ribose 1-phosphate (R02147, EC 2.4.2.1). Catalysed by purine-nucleoside phosphorylase: HI_0518; purine-nucleoside/S-methyl-5'-thioadenosine phosphorylase / adenosine deaminase: HI_0175.
3) Guanine <=> Xanthine. Reaction R01676. No gene is listed for this step.
4) Xanthine <=> Urate. Reaction R02103 or R02107. No gene is listed for this step.

[GDP-DDmanHep biosynthesis, sedoheptulose-7P => GDP-DDmanHep (module M01028, partly present)]
1) Sedoheptulose 7-phosphate <=> D-glycero-alpha-D-manno-Heptose 7-phosphate (R09769, EC 5.3.1.28). Catalysed by D-sedoheptulose 7-phosphate isomerase: HI_1181.
2) D-glycero-alpha-D-manno-Heptose 7-phosphate <=> D-glycero-alpha-D-manno-Heptose 1,7-bisphosphate. Reaction R09770. No gene is listed for this step.
3) D-glycero-alpha-D-manno-Heptose 1,7-bisphosphate <=> D-glycero-alpha-D-manno-Heptose 1-phosphate. D-glycero-alpha-D-manno-Heptose 1,7-bisphosphate + H2O <=> D-glycero-alpha-D-manno-Heptose 1-phosphate + Orthophosphate (R09771, EC 3.1.3.83). Catalysed by D-glycero-D-manno-heptose 1,7-bisphosphate phosphatase: HI_0621.1.
4) D-glycero-alpha-D-manno-Heptose 1-phosphate <=> GDP-D-glycero-alpha-D-manno-heptose. Reaction R09772. No gene is listed for this step.

[Further reactions]
3-Oxohexanoyl-CoA <=> Butanoyl-CoA + Acetyl-CoA. Acetyl-CoA + Butanoyl-CoA <=> CoA + 3-Oxohexanoyl-CoA (R01177, EC 2.3.1.9). Catalysed by acetyl-CoA C-acetyltransferase: HI_0771.
Acetoacetyl-CoA <=> Acetyl-CoA. 2 Acetyl-CoA <=> CoA + Acetoacetyl-CoA (R00238, EC 2.3.1.9). Catalysed by acetyl-CoA C-acetyltransferase: HI_0771.
3-Oxopropanoate <=> 3-Hydroxypropanoate. 3-Hydroxypropanoate + NADP+ <=> 3-Oxopropanoate + NADPH + H+ (R09289, EC 1.1.1.-). Catalysed by 3-hydroxy acid dehydrogenase / malonic semialdehyde reductase: HI_1430.
2-Oxoglutarate <=> L-Glutamate. L-Glutamate + NADP+ + H2O <=> 2-Oxoglutarate + Ammonia + NADPH + H+ (R00248, EC 1.4.1.4). Catalysed by glutamate dehydrogenase (NADP+): HI_0189.
D-Erythrose 4-phosphate + Glycerone phosphate <=> Sedoheptulose 1,7-bisphosphate. Sedoheptulose 1,7-bisphosphate <=> Glycerone phosphate + D-Erythrose 4-phosphate (R01829, EC 4.1.2.13). Catalysed by fructose-bisphosphate aldolase, class II: HI_0524.
5'-Methylthioadenosine <=> 5-Methylthio-D-ribose. 5'-Methylthioadenosine + H2O <=> Adenine + 5-Methylthio-D-ribose (R01401, EC 3.2.2.9). Catalysed by adenosylhomocysteine nucleosidase: HI_1216.
5'-Methylthioadenosine <=> S-Methyl-5-thio-D-ribose 1-phosphate. 5'-Methylthioadenosine + Orthophosphate <=> Adenine + S-Methyl-5-thio-D-ribose 1-phosphate (R01402, EC 2.4.2.28). Catalysed by purine-nucleoside/S-methyl-5'-thioadenosine phosphorylase / adenosine deaminase: HI_0175.
L-Glutamate <=> L-Glutamyl-tRNA(Glu). tRNA(Glu) + L-Glutamate + ATP <=> L-Glutamyl-tRNA(Glu) + Diphosphate + AMP (R05578, EC 6.1.1.17). Catalysed by glutamyl-tRNA synthetase: HI_0274.
Protoporphyrin <=> Heme. Protoporphyrin + Fe2+ <=> Heme + 2 H+ (R00310, EC 4.98.1.1). Catalysed by protoporphyrin/coproporphyrin ferrochelatase: HI_1160.
2-Phosphoglycolate <=> Glycolate. 2-Phosphoglycolate + H2O <=> Glycolate + Orthophosphate (R01334, EC 3.1.3.18). Catalysed by phosphoglycolate phosphatase: HI_0565.
Glycine <=> Ammonia. Glycine + Tetrahydrofolate + NAD+ <=> 5,10-Methylenetetrahydrofolate + Ammonia + CO2 + NADH + H+ (R01221, EC 1.4.1.27). Catalysed by dihydrolipoyl dehydrogenase: HI_1231.
Uridine <=> alpha-D-Ribose 1-phosphate. Uridine + Orthophosphate <=> Uracil + alpha-D-Ribose 1-phosphate (R01876, EC 2.4.2.3). Catalysed by uridine phosphorylase: HI_0280.
D-Ribulose 1-phosphate <=> Glycerone phosphate. D-Ribulose 1-phosphate <=> Glycerone phosphate + Glycolaldehyde (R12696, EC 4.1.2.17). Catalysed by L-fuculose-phosphate aldolase: HI_0611.
D-Xylulose <=> D-Xylulose 5-phosphate. ATP + D-Xylulose <=> ADP + D-Xylulose 5-phosphate (R01639, EC 2.7.1.17). Catalysed by xylulokinase: HI_1113.
Coproporphyrin III <=> Fe-coproporphyrin III. Fe-coproporphyrin III + 2 H+ <=> Coproporphyrin III + Fe2+ (R11329, EC 4.99.1.9). Catalysed by protoporphyrin/coproporphyrin ferrochelatase: HI_1160.
Nicotinate D-ribonucleotide <=> Deamino-NAD+. ATP + Nicotinate D-ribonucleotide <=> Diphosphate + Deamino-NAD+ (R03005, EC 2.7.7.1). Catalysed by HTH-type transcriptional regulator, transcriptional repressor of NAD biosynthesis genes: HI_0763.
L-Leucine <=> 4-Methyl-2-oxopentanoate. L-Leucine + 2-Oxoglutarate <=> 4-Methyl-2-oxopentanoate + L-Glutamate (R01090, EC 2.6.1.42). Catalysed by branched-chain amino acid aminotransferase: HI_1193.
D-Mannose 6-phosphate <=> D-Mannose 1-phosphate (R01818, EC 5.4.2.8). Catalysed by phosphomannomutase: HI_0740.
Oxaloacetate <=> L-Aspartate. L-Aspartate + 2-Oxoglutarate <=> Oxaloacetate + L-Glutamate (R00355, EC 2.6.1.1). Catalysed by aspartate aminotransferase: HI_1617.
Pyruvate <=> L-Alanine. L-Alanine + 2-Oxoglutarate <=> Pyruvate + L-Glutamate (R00258, EC 2.6.1.2). Catalysed by alanine-synthesizing transaminase: HI_0286.
Anthraniloyl-CoA <=> 2-Methylquinolin-4-ol. Anthraniloyl-CoA + 2 Malonyl-CoA <=> 2-Methylquinolin-4-ol + 3 CO2 + 3 CoA (R12049, EC 2.3.1.-). Catalysed by acyl carrier protein: HI_0154.
Indoleglycerol phosphate <=> Indole. Indoleglycerol phosphate <=> Indole + D-Glyceraldehyde 3-phosphate (R02340, EC 4.2.1.20). Catalysed by tryptophan synthase alpha chain: HI_1432; tryptophan synthase beta chain: HI_1431.
5,10-Methylenetetrahydrofolate <=> 5-Methyltetrahydrofolate. 5-Methyltetrahydrofolate + NAD+ <=> 5,10-Methylenetetrahydrofolate + NADH + H+ (R07168, EC 1.5.1.54). Catalysed by methylenetetrahydrofolate reductase (NADH): HI_1444.
2-Oxo-3-hydroxy-4-phosphobutanoate <=> O-Phospho-4-hydroxy-L-threonine. O-Phospho-4-hydroxy-L-threonine + 2-Oxoglutarate <=> 2-Oxo-3-hydroxy-4-phosphobutanoate + L-Glutamate (R05085, EC 2.6.1.52). Catalysed by phosphoserine aminotransferase: HI_1167.
Pyridoxine phosphate <=> Pyridoxal phosphate. Pyridoxine phosphate + Oxygen <=> Hydrogen peroxide + Pyridoxal phosphate (R00278, EC 1.4.3.5). Catalysed by pyridoxamine 5'-phosphate oxidase: HI_0863.
Thiamin monophosphate <=> Thiamine. Thiamin monophosphate + H2O <=> Thiamine + Orthophosphate (R02135, EC 3.1.3.100). Catalysed by ribosome biogenesis GTPase / thiamine phosphate phosphatase: HI_1714.
3-Ureidopropionate <=> beta-Alanine. 3-Ureidopropionate + H2O <=> beta-Alanine + CO2 + Ammonia (R00905, EC 3.5.1.6). Catalysed by beta-ureidopropionase / N-carbamoyl-L-amino-acid hydrolase: HI_0588.
(R)-3-Ureidoisobutyrate <=> (R)-3-Amino-2-methylpropanoate. (R)-3-Ureidoisobutyrate + H2O <=> (R)-3-Amino-2-methylpropanoate + CO2 + Ammonia (R04666, EC 3.5.1.6). Catalysed by beta-ureidopropionase / N-carbamoyl-L-amino-acid hydrolase: HI_0588.
L-Threonine <=> 2-Oxobutanoate. L-Threonine <=> 2-Oxobutanoate + Ammonia (R00996, EC 4.3.1.19). Catalysed by threonine dehydratase: HI_0738.1.
